Glycine, serine, alanine, and threonine metabolism in Enterococcus faecium UAA944
Subsystem of AGORA2 Enterococcus faecium UAA944, a genome-scale metabolic model of Enterococcus faecium UAA944, version 2.01. It holds 8 reactions and 9 genes.

reaction | equation | compartment | EC | gene rule | PMID
ASAD: aspartate-semialdehyde dehydrogenase | L-Aspartate 4-semialdehyde + NADP+ + phosphate ⇌ 4-Phospho-L-aspartate + H+ + NADPH | cytosol | 1.2.1.11 | 1157465.3.391_2.peg | -
ASPK: aspartate kinase | L-aspartate + ATP ⇌ 4-Phospho-L-aspartate + ADP | cytosol | 2.7.2.4 | 1157465.3.392.peg | -
GCCb: glycine cleavage complex | S-Aminomethyldihydrolipoylprotein + 5,6,7,8-Tetrahydrofolate → Dihydrolipolprotein + 5,10-Methylenetetrahydrofolate + Ammonium | cytosol | 2.1.2.10 | SKO_RS12910 and unknown gene | -
GCCc: glycine-cleavage complex | Dihydrolipolprotein + NAD+ → H+ + Lipoylprotein + NADH | cytosol | 1.8.1.4 | (unknown gene and SKO_RS12910) or (unknown gene and SKO_RS12910 and unknown gene) | -
GHMT2r: Glycine Hydroxymethyltransferase, Reversible | L-serine + 5,6,7,8-Tetrahydrofolate ⇌ Glycine + H2O + 5,10-Methylenetetrahydrofolate | cytosol | 2.1.2.1 | 1157465.3.1009.peg | -
GLYAT: glycine C-acetyltransferase | Acetyl-CoA + Glycine ⇌ L-2-amino-3-oxobutanoic acid + CoA | cytosol | 2.3.1.29 | 1157465.3.2303_4.peg or 1157465.3.2304_4.peg | -
PGCDr: 3-Phospho-D-glycerateNAD+ 2-oxidoreductase | 3-Phospho-D-glycerate + NAD+ ⇌ 3-phosphonatooxypyruvate(3-) + H+ + NADH | cytosol | 1.1.1.95 | 1157465.3.820.peg or 1157465.3.969.peg | -
THRD: L-threonine dehydrogenase | NAD+ + L-threonine → L-2-amino-3-oxobutanoic acid + H+ + NADH | cytosol | 1.1.1.103 | 1157465.3.2302.peg | -